Cardiolipin Biosynthesis CL(15:0/i-15:0/i-16:0/17:0) (PW306698)

Organism: Mus musculus
Category: Metabolic
Propagated by homology from PW224727

Description:
Cardiolipin (CL) is an important component of the inner mitochondrial membrane where it constitutes about 20% of the total lipid composition. It is essential for the optimal function of numerous enzymes that are involved in mitochondrial energy metabolism (Wikipedia). Cardiolipin biosynthesis occurs mainly in the mitochondria, but there also exists an alternative synthesis route for CDP-diacylglycerol that takes place in the endoplasmic reticulum. This second route may supplement this pathway. All membrane-localized enzymes are coloured dark green in the image. First, dihydroxyacetone phosphate (or glycerone phosphate) from glycolysis is used by the cytosolic enzyme glycerol-3-phosphate dehydrogenase [NAD(+)] to synthesize sn-glycerol 3-phosphate. Second, the mitochondrial outer membrane enzyme glycerol-3-phosphate acyltransferase esterifies an acyl-group to the sn-1 position of sn-glycerol 3-phosphate to form 1-acyl-sn-glycerol 3-phosphate (lysophosphatidic acid or LPA). Third, the enzyme 1-acyl-sn-glycerol-3-phosphate acyltransferase converts LPA into phosphatidic acid (PA or 1,2-diacyl-sn-glycerol 3-phosphate) by esterifying an acyl-group to the sn-2 position of the glycerol backbone. PA is then transferred to the inner mitochondrial membrane to continue cardiolipin synthesis. Fourth, magnesium-dependent phosphatidate cytidylyltransferase catalyzes the conversion of PA into CDP-diacylglycerol. Fifth, CDP-diacylglycerol--glycerol-3-phosphate 3-phosphatidyltransferase synthesizes phosphatidylglycerophosphate (PGP). Sixth, phosphatidylglycerophosphatase and protein-tyrosine phosphatase dephosphorylates PGP to form phosphatidylglycerol (PG). Last, cardiolipin synthase catalyzes the synthesis of cardiolipin by transferring a phosphatidyl group from a second CDP-diacylglycerol to PG. It requires a divalent metal cation cofactor.

Proteins:
Glycerol-3-phosphate dehydrogenase [NAD(+)], cytoplasmic (Gpd1, P13707); Glycerol-3-phosphate dehydrogenase [NAD(+)], cytoplasmic (Gpd1, Q5DTS5); 1-Acyl-sn-glycerol-3-phosphate acyltransferase epsilon (Agpat5, Q9D1E8); 1-acyl-sn-glycerol-3-phosphate acyltransferase epsilon (Agpat5, Q8CGN6); Phosphatidate cytidylyltransferase 2 (Cds2, Q99L43); Phosphatidate cytidylyltransferase 2 (Cds2, Q6NSU1); CDP-diacylglycerol--glycerol-3-phosphate 3-phosphatidyltransferase, mitochondrial (Pgs1, Q8BHF7); CDP-diacylglycerol--glycerol-3-phosphate 3-phosphatidyltransferase, mitochondrial (Pgs1, Q8R4R7); Phosphatidylglycerophosphatase and protein-tyrosine phosphatase 1 (Ptpmt1, Q66GT5); Phosphatidylglycerophosphatase and protein-tyrosine phosphatase 1 (Ptpmt1, Q9D622); Glycerol-3-phosphate acyltransferase; Cardiolipin synthase

Genes in the diagram:
Gpam, Crls1

Metabolites:
CDP-DG(15:0/15:0); Coenzyme A; Cytidine monophosphate; Cytidine triphosphate; Dihydroxyacetone phosphate; Glycerol 3-phosphate; Hydrogen Ion; LysoPA(15:0/0:0); NAD; NADH; Oleoyl-CoA; PA(15:0/15:0); PG(16:0/16:0); PGP(15:0/15:0); Phosphate; Pyrophosphate; Tetradecanoyl-CoA ; Water

Reactions among these elements:
1. Dihydroxyacetone phosphate + NADH => Glycerol 3-phosphate + NAD; catalyst: Glycerol-3-phosphate dehydrogenase [NAD(+)], cytoplasmic (Gpd1)
2. CDP-DG(15:0/15:0) + Glycerol 3-phosphate => PGP(15:0/15:0) + Cytidine monophosphate; catalyst: CDP-diacylglycerol--glycerol-3-phosphate 3-phosphatidyltransferase, mitochondrial